Amino sugar and nucleotide sugar metabolism - Rhodococcoides fascians PBTS 2
KEGG pathway rhs00520
Organism: Rhodococcoides fascians PBTS 2 (Prokaryotes > Bacteria > Actinomycetota > Rhodococcoides)
The steps and any description are KEGG's general ones. This genome's genes are matched to them by orthology.
Class: Metabolism > Glycan biosynthesis and metabolism

[UDP-MurNAc biosynthesis, Fru-6P => UDP-MurNAc (module M00995, complete in this genome)]
1) D-Fructose 6-phosphate => D-Glucosamine 6-phosphate. L-Glutamine + D-Fructose 6-phosphate <=> L-Glutamate + D-Glucosamine 6-phosphate (R00768, EC 2.6.1.16). Catalysed by glutamine---fructose-6-phosphate transaminase (isomerizing): glmS (A3Q41_03212).
2) D-Glucosamine 6-phosphate <=> alpha-D-Glucosamine 1-phosphate. alpha-D-Glucosamine 1-phosphate <=> D-Glucosamine 6-phosphate (R02060, EC 5.4.2.10). Catalysed by phosphoglucosamine mutase: glmM (A3Q41_03207).
3) alpha-D-Glucosamine 1-phosphate => N-Acetyl-alpha-D-glucosamine 1-phosphate. Acetyl-CoA + alpha-D-Glucosamine 1-phosphate <=> CoA + N-Acetyl-alpha-D-glucosamine 1-phosphate (R05332, EC 2.3.1.157). Catalysed by bifunctional UDP-N-acetylglucosamine pyrophosphorylase / glucosamine-1-phosphate N-acetyltransferase: glmU (A3Q41_02842).
4) N-Acetyl-alpha-D-glucosamine 1-phosphate => UDP-N-acetyl-alpha-D-glucosamine. UTP + N-Acetyl-alpha-D-glucosamine 1-phosphate <=> Diphosphate + UDP-N-acetyl-alpha-D-glucosamine (R00416, EC 2.7.7.23). Catalysed by bifunctional UDP-N-acetylglucosamine pyrophosphorylase / glucosamine-1-phosphate N-acetyltransferase: glmU.
5) UDP-N-acetyl-alpha-D-glucosamine => UDP-N-acetyl-3-(1-carboxyvinyl)-D-glucosamine. Phosphoenolpyruvate + UDP-N-acetyl-alpha-D-glucosamine <=> UDP-N-acetyl-3-(1-carboxyvinyl)-D-glucosamine + Orthophosphate (R00660, EC 2.5.1.7). Catalysed by UDP-N-acetylglucosamine 1-carboxyvinyltransferase: murA (A3Q41_00043).
6) UDP-N-acetyl-3-(1-carboxyvinyl)-D-glucosamine => UDP-N-acetylmuramate. UDP-N-acetylmuramate + NAD+ <=> UDP-N-acetyl-3-(1-carboxyvinyl)-D-glucosamine + NADH + H+ (R03191, EC 1.3.1.98). Catalysed by UDP-N-acetylmuramate dehydrogenase: murB (A3Q41_00591). Alternatively: UDP-N-acetylmuramate + NADP+ <=> UDP-N-acetyl-3-(1-carboxyvinyl)-D-glucosamine + NADPH + H+ (R03192, EC 1.3.1.98). Catalysed by UDP-N-acetylmuramate dehydrogenase: murB.

[UDP-Glc biosynthesis, Glc => UDP-Glc (module M00549, complete in this genome)]
1) alpha-D-Glucose => alpha-D-Glucose 6-phosphate. ATP + alpha-D-Glucose <=> ADP + alpha-D-Glucose 6-phosphate (R01786, EC 2.7.1.2). Catalysed by glucokinase: nanK_1 (A3Q41_01956), glkA (A3Q41_04324). Alternatively: Polyphosphate + alpha-D-Glucose <=> Polyphosphate + alpha-D-Glucose 6-phosphate (R02189, EC 2.7.1.63). Catalysed by polyphosphate glucokinase: ppgK (A3Q41_03790).
2) alpha-D-Glucose 6-phosphate <=> D-Glucose 1-phosphate. D-Glucose 1-phosphate <=> alpha-D-Glucose 6-phosphate (R00959, EC 5.4.2.2). Catalysed by phosphoglucomutase: pgm (A3Q41_03469).
3) D-Glucose 1-phosphate <=> UDP-glucose. UTP + D-Glucose 1-phosphate <=> Diphosphate + UDP-glucose (R00289, EC 2.7.7.9). Catalysed by UTP--glucose-1-phosphate uridylyltransferase: gtaB (A3Q41_02787).

[GDP-Man biosynthesis, Fru-6P => GDP-Man (module M01000, complete in this genome)]
1) D-Fructose 6-phosphate <=> D-Mannose 6-phosphate. D-Mannose 6-phosphate <=> D-Fructose 6-phosphate (R00772, EC 5.3.1.8). Catalysed by mannose-6-phosphate isomerase: manA (A3Q41_03372).
2) D-Mannose 6-phosphate <=> D-Mannose 1-phosphate (R01818, EC 5.4.2.8). Catalysed by phosphomannomutase: A3Q41_03300, algC (A3Q41_03370).
3) D-Mannose 1-phosphate <=> GDP-mannose. GTP + D-Mannose 1-phosphate <=> Diphosphate + GDP-mannose (R00885, EC 2.7.7.13). Catalysed by mannose-1-phosphate guanylyltransferase: hddC (A3Q41_03363).

[UDP-Gal biosynthesis, Gal => UDP-Gal (module M00554, complete in this genome)]
1) alpha-D-Galactose => alpha-D-Galactose 1-phosphate. ATP + alpha-D-Galactose <=> ADP + alpha-D-Galactose 1-phosphate (R01092, EC 2.7.1.6). Catalysed by galactokinase: galK (A3Q41_01441).
2) alpha-D-Galactose 1-phosphate <=> UDP-alpha-D-galactose. UDP-glucose + alpha-D-Galactose 1-phosphate <=> D-Glucose 1-phosphate + UDP-alpha-D-galactose (R00955, EC 2.7.7.12). Catalysed by UDPglucose--hexose-1-phosphate uridylyltransferase: galT (A3Q41_01442).

[UDP-Galf biosynthesis, UDP-Glc => UDP-Galf (module M01004, complete in this genome)]
1) UDP-glucose <=> UDP-alpha-D-galactose (R00291, EC 5.1.3.2). Catalysed by UDP-glucose 4-epimerase: galE_1 (A3Q41_00556), fcf1 (A3Q41_01308), galE_2 (A3Q41_03776).
2) UDP-alpha-D-galactose <=> UDP-alpha-D-galactofuranose (R00505, EC 5.4.99.9). Catalysed by UDP-galactopyranose mutase: glf (A3Q41_01343).

[Further reactions]
  UDP-glucose => UDP-glucuronate. UDP-glucose + H2O + 2 NAD+ <=> UDP-glucuronate + 2 NADH + 2 H+ (R00286, EC 1.1.1.22). Catalysed by UDPglucose 6-dehydrogenase: ywqF (A3Q41_02122).
  D-Glucosamine 6-phosphate => D-Fructose 6-phosphate. D-Glucosamine 6-phosphate + H2O <=> D-Fructose 6-phosphate + Ammonia (R00765, EC 3.5.99.6). Catalysed by glucosamine-6-phosphate deaminase: nagB (A3Q41_00085).
  N-Acetyl-D-glucosamine 6-phosphate => D-Glucosamine 6-phosphate. N-Acetyl-D-glucosamine 6-phosphate + H2O <=> D-Glucosamine 6-phosphate + Acetate (R02059, EC 3.5.1.25). Catalysed by N-acetylglucosamine-6-phosphate deacetylase: nagA (A3Q41_00086).
  N-Acetyl-D-glucosamine => N-Acetyl-D-glucosamine 6-phosphate. Protein N(pi)-phospho-L-histidine + N-Acetyl-D-glucosamine <=> Protein histidine + N-Acetyl-D-glucosamine 6-phosphate (R05199, EC 2.7.1.193). Catalysed by sugar PTS system EIIA component: ptsG_2 (A3Q41_00089); N-acetylglucosamine PTS system EIICBA or EIICB component: ptsG_1 (A3Q41_00087).
  Chitobiose => N-Acetyl-D-glucosamine. Chitobiose + H2O <=> 2 N-Acetyl-D-glucosamine (R00022, EC 3.2.1.52). Catalysed by beta-N-acetylhexosaminidase: nagZ (A3Q41_01968).
  N-Acetylmuramate => N-Acetylmuramic acid 6-phosphate. N-Acetylmuramate + Protein N(pi)-phospho-L-histidine <=> N-Acetylmuramic acid 6-phosphate + Protein histidine (R08559, EC 2.7.1.192). Catalysed by sugar PTS system EIIA component: ptsG_2.
  alpha-D-Glucose 6-phosphate <=> beta-D-Fructose 6-phosphate (R02740, EC 5.3.1.9). Catalysed by glucose-6-phosphate isomerase: pgi (A3Q41_02738).
  alpha-D-Glucose 6-phosphate <=> D-Fructose 6-phosphate (R13199, EC 5.3.1.9). Catalysed by glucose-6-phosphate isomerase: pgi.
  D-Glucose 1-phosphate <=> ADP-glucose. ATP + D-Glucose 1-phosphate <=> Diphosphate + ADP-glucose (R00948, EC 2.7.7.27). Catalysed by glucose-1-phosphate adenylyltransferase: glgC (A3Q41_00219).
  D-Glucose 1-phosphate => dTDP-glucose. dTTP + D-Glucose 1-phosphate <=> Diphosphate + dTDP-glucose (R02328, EC 2.7.7.24). Catalysed by glucose-1-phosphate thymidylyltransferase: rmlA_1 (A3Q41_01317), rmlA_2 (A3Q41_02131).
  UDP-L-arabinose <=> UDP-L-arabinofuranose (R09009, EC 5.4.99.9). Catalysed by UDP-galactopyranose mutase: glf.
  D-Fructose => D-Fructose 6-phosphate. ATP + D-Fructose <=> ADP + D-Fructose 6-phosphate (R00760, EC 2.7.1.4). Catalysed by fructokinase: kdgK_2 (A3Q41_02658).
  D-Glucose => alpha-D-Glucose 6-phosphate. Protein N(pi)-phospho-L-histidine + D-Glucose <=> Protein histidine + alpha-D-Glucose 6-phosphate (R02738, EC 2.7.1.199). Catalysed by sugar PTS system EIIA component: ptsG_2.

[Modules complete in this genome]
  UDP-Glc biosynthesis, Glc => UDP-Glc (M00549)
  UDP-Gal biosynthesis, Gal => UDP-Gal (M00554)
  UDP-GlcNAc biosynthesis, prokaryotes, Fru-6P => UDP-GlcNAc (M00909)
  UDP-MurNAc biosynthesis, Fru-6P => UDP-MurNAc (M00995)
  UDP-Galf biosynthesis, UDP-Glc => UDP-Galf (M01004)
  GDP-Man biosynthesis, Fru-6P => GDP-Man (M01000)
